One subsystem of Path2Models BMID000000141729, a genome-scale metabolic model of Lactobacillus sanfranciscensis (strain TMW 1.1304): 14 reactions and 21 genes.
The model assigns no subsystems; reactions are grouped by the KEGG pathway of their KEGG reaction, so a group may be only a fragment of its pathway. Arrows are two-way because the pipeline did not curate directions.

- H(+) + UDP-N-acetylmuramoyl-L-alanyl-D-glutamyl-6-carboxy-L-lysyl-D-alanyl-D-alanine + ADP + phosphate <=> UDP-N-acetylmuramoyl-L-alanyl-D-gamma-glutamyl-meso-2,6-diaminoheptanedioate(4-) + ATP + D-alanyl-D-alanine in the intracellular. UDP-N-acetylmuramoyl-L-alanyl-D-glutamyl-meso-2,6-diaminoheptanedioate:D-alanyl-D-alanine ligase(ADP-forming) (EC 6.3.2.10, 6.3.2.15), encoded by LSA_04190 or MetaCyc_GIWZ_438_MONOMER.
- H(+) + D-alanyl-D-alanine + ADP + phosphate <=> 2 D-alanine zwitterion + ATP in the intracellular. D-alanine:D-alanine ligase (ADP-forming) (EC 6.3.2.4), encoded by LSA_09330 or MetaCyc_GIWZ_978_MONOMER.
- H(+) + ADP + UDP-N-acetyl-alpha-D-muramoyl-L-alanyl-gamma-D-glutamyl-L-lysyl-D-alanyl-D-alanine + phosphate <=> ATP + D-alanyl-D-alanine + UDP-N-acetylmuramoyl-L-alanyl-D-gamma-glutamyl-L-lysine(3-) in the intracellular. UDP-N-acetylmuramoyl-L-alanyl-D-glutamyl-L-lysine:alanyl-D-alanine ligase (ADP-forming) (EC 6.3.2.10), encoded by LSA_04190.
- H(+) + ADP + UDP-N-acetylmuramoyl-L-alanyl-D-gamma-glutamyl-L-lysine(3-) + phosphate <=> ATP + L-lysinium(1+) + UDP-N-acetylmuramoyl-L-alanyl-D-glutamate(4-) in the intracellular. UDP-N-acetylmuramoyl-L-alanyl-D-glutamate:L-lysine gamma-ligase (ADP-forming) (EC 6.3.2.7), encoded by MetaCyc_GIWZ_625_MONOMER.
- H(+) + UDP-N-acetylmuramoyl-L-alanyl-D-gamma-glutamyl-meso-2,6-diaminoheptanedioate(4-) + ADP + phosphate <=> ATP + meso-2,6-diaminopimelic acid dizwitterion + UDP-N-acetylmuramoyl-L-alanyl-D-glutamate(4-) in the intracellular. UDP-N-acetylmuramoyl-L-alanyl-D-glutamate:(L)-meso-2,6-diaminoheptanedioate gamma-ligase (ADP-forming) (EC 6.3.2.13), encoded by LSA_05950 or LSA_09530 or MetaCyc_GIWZ_625_MONOMER.
- H(+) + ADP + phosphate + UDP-N-acetylmuramoyl-L-alanyl-D-glutamate(4-) <=> UDP-N-acetylmuramoyl-L-alaninate(3-) + ATP + D-glutamate in the intracellular. UDP-N-acetylmuramoyl-L-alanine:D-glutamate ligase(ADP-forming) (EC 6.3.2.9), encoded by LSA_10130 or MetaCyc_GIWZ_1059_MONOMER.
- H(+) + UDP-N-acetylmuramoyl-L-alaninate(3-) + ADP + phosphate <=> ATP + L-alanine zwitterion + UDP-N-acetyl-alpha-D-muramate in the intracellular. UDP-N-acetylmuramate:L-alanine ligase (ADP-forming) (EC 6.3.2.8), encoded by LSA_06110 or MetaCyc_GIWZ_642_MONOMER.
- H(+) + NADH(2-) + UDP-N-acetyl-3-O-(1-carboxylatovinyl)-alpha-D-glucosamine <=> UDP-N-acetyl-alpha-D-muramate + NAD(+) in the intracellular. UDP-N-acetylmuramate:NADP+ oxidoreductase (EC 1.1.1.158), encoded by LSA_05420.
- H(+) + UDP-N-acetyl-3-O-(1-carboxylatovinyl)-alpha-D-glucosamine + NADPH <=> NADP(+) + UDP-N-acetyl-alpha-D-muramate in the intracellular. UDP-N-acetylmuramate:NADP+ oxidoreductase (EC 1.1.1.158), encoded by LSA_05420 or MetaCyc_GIWZ_572_MONOMER.
- H(+) + undecaprenyldiphosphonato-N-acetyl-(N-acetylglucosaminyl)muramoyl-L-alanyl-gamma-D-glutamyl-L-lysyl-D-alanyl-D-alanine + UDP <=> undecaprenyldiphosphonato-N-acetylmuramoyl-L-alanyl-D-gamma-glutamyl-L-lysyl-D-alanyl-D-alanine + UDP-N-acetyl-alpha-D-glucosamine(2-) in the intracellular. UDP-N-acetyl-D-glucosamine:N-acetyl-alpha-D-muramyl(oyl-L-Ala-gamma-D-Glu-L-Lys-D-Ala-D-Ala)-diphosphoundecaprenol 4-beta-N-acetylglucosaminlytransferase (EC 2.4.1.227), encoded by LSA_10120 or MetaCyc_GIWZ_1058_MONOMER.
- undecaprenyldiphosphonato-N-acetylmuramoyl-L-alanyl-D-gamma-glutamyl-L-lysyl-D-alanyl-D-alanine + UMP(2-) <=> UDP-N-acetyl-alpha-D-muramoyl-L-alanyl-gamma-D-glutamyl-L-lysyl-D-alanyl-D-alanine + ditrans,octacis-undecaprenyl phosphate in the intracellular. UDPMurAc(oyl-L-Ala-D-gamma-Glu-L-Lys-D-Ala-D-Ala):undecaprenyl-phosphate phospho-N-acetylmuramoyl-pentapeptide-transferase (EC 2.7.8.13), encoded by LSA_10140.
- UDP-N-acetylmuramoyl-L-alanyl-D-glutamyl-6-carboxy-L-lysyl-D-alanyl-D-alanine + ditrans,octacis-undecaprenyl phosphate <=> N-acetylmuramoyl-L-alanyl-D-glutamyl-meso-2,6-diaminopimelyl-D-alanyl-D-alanine-diphosphoundecaprenol + UMP(2-) in the intracellular. UDP-N-acetylmuramoyl-L-alanyl-gamma-D-glutamyl-meso-2,6-diaminopimeloyl-D-alanyl-D-alanine:undecaprenyl-phosphate phospho-N-acetylmuramoyl-pentapeptide-transferase (EC 2.7.8.13), encoded by LSA_10140 or MetaCyc_GIWZ_1060_MONOMER.
- H(+) + N-acetylmuramoyl-L-alanyl-D-glutamyl-meso-2,6-diaminopimelyl-D-alanyl-D-alanine-diphosphoundecaprenyl-N-acetylglucosamine + UDP <=> N-acetylmuramoyl-L-alanyl-D-glutamyl-meso-2,6-diaminopimelyl-D-alanyl-D-alanine-diphosphoundecaprenol + UDP-N-acetyl-alpha-D-glucosamine(2-) in the intracellular. UDP-N-acetyl-D-glucosamine:undecaprenyl-diphospho-N-acetylmuramoyl-L-alanyl-gamma-D-glutamyl-meso-2,6-diaminopimeloyl-D-alanyl-D-alanine 4-beta-N-acetylglucosaminlytransferase (EC 2.4.1.227), encoded by LSA_10120 or MetaCyc_GIWZ_1058_MONOMER.
- UDP-N-acetyl-alpha-D-glucosamine(2-) + phosphoenolpyruvate <=> UDP-N-acetyl-3-O-(1-carboxylatovinyl)-alpha-D-glucosamine + phosphate in the intracellular. Phosphoenolpyruvate:UDP-N-acetyl-D-glucosamine 1-carboxyvinyl-transferase (EC 2.5.1.7), encoded by LSA_04110 or LSA_09370 or MetaCyc_GIWZ_430_MONOMER or MetaCyc_GIWZ_982_MONOMER.

Genes: LSA_04190, MetaCyc_GIWZ_438_MONOMER, LSA_05950, LSA_09530, MetaCyc_GIWZ_625_MONOMER, LSA_06110, MetaCyc_GIWZ_642_MONOMER, LSA_10130, MetaCyc_GIWZ_1059_MONOMER, LSA_09330, MetaCyc_GIWZ_978_MONOMER, LSA_04110, LSA_09370, MetaCyc_GIWZ_430_MONOMER, MetaCyc_GIWZ_982_MONOMER, LSA_05420, MetaCyc_GIWZ_572_MONOMER, LSA_10120, MetaCyc_GIWZ_1058_MONOMER, LSA_10140, MetaCyc_GIWZ_1060_MONOMER

Subsystem: Peptidoglycan biosynthesis